AGORA 1.03 Pseudomonas monteilii QM: Cell wall biosynthesis
Organism: Pseudomonas monteilii QM
36 reactions and 27 genes.

1. R07384 (CDPEAS)
   CMP + 2 H+ + Plasmenylethanolamine ⇌ 1-Alkenyl-2-acylglycerol + CDP-ethanolamine(1-)  (cytosol)
   Genes: g.24403.CDS.2363

2. Ethanolamine ammonia-lyase (ETHAAL), EC 4.3.1.7
   Ethanolamine → acetaldehyde + Ammonium  (cytosol)
   Genes: ((g.24403.CDS.4910)) or ((g.24403.CDS.4571)) or ((g.24403.CDS.772))

3. Ethanolamine phosphorylase (ETHAP)
   Ethanolamine + phosphate → (2-Aminoethyl)phosphonate + Hydrogen peroxide  (cytosol)
   Genes: g.24403.CDS.478

4. glucosamine-1-phosphate N-acetyltransferase (G1PACT), EC 2.3.1.157, 2.3.1.4
   Acetyl-CoA + D-Glucosamine 1-phosphate → N-Acetyl-D-glucosamine 1-phosphate + CoA + H+  (cytosol)
   Genes: 1123524.3.peg.1828

5. glutamine synthetase (uaaAgld) (GLNSP1), EC 6.3.1.2
   ATP + Ammonium + Undecaprenyl-diphospho-N-acetylmuramoyl-(N-acetylglucosamine)-L-alanyl-D-glutamyl-L-lysyl-D-alanyl-D-alanine → ADP + H+ + phosphate + Undecaprenyl-diphospho-N-acetylmuramoyl-(N-acetylglucosamine)-L-alanyl-D-glutaminyl-L-lysyl-D-alanyl-D-alanine  (cytosol)
   Genes: g.24403.CDS.5157 or g.24403.CDS.1146

6. 3-hydroxybutyryl-CoA dehydrogenase (HBCD)
   3-hydroxyadipyl-CoA + NAD+ → 2 H+ + NADH + 3-Oxoadipyl-CoA  (cytosol)

7. Hexadecanoyl(palmitoyl)-glycerol-3-phosphate O-acyltransferase (HDG3PACT)
   Glycerol 3-phosphate + fa6coa,Iso-C16:0 CoA Isohexadecanoyl-CoA ⇌ 1-hexadecanoyl-sn-glycerol 3-phosphate + CoA  (cytosol)
   Genes: ((g.24403.CDS.2472)) or ((g.24403.CDS.4511) and (g.24403.CDS.5161))

8. phosphoglucosamine mutase (PGAMT), EC 5.4.2.10
   D-Glucosamine 1-phosphate ⇌ D-Glucosamine 6-phosphate  (cytosol)
   Genes: 1123524.3.peg.1063 or 1123524.3.peg.1752

9. Stearoyl-glycerol-3-phosphate O-acyltransferase (SGAT)
   Glycerol 3-phosphate + Stearoyl-CoA (n-C18:0CoA) → 1-octadecanoyl-sn-glycerol 3-phosphate + CoA  (cytosol)
   Genes: ((g.24403.CDS.2472)) or ((g.24403.CDS.4511) and (g.24403.CDS.5161))

10. Tetradecanoyl-CoA(myristoyl)-glycerol-3-phosphate O-acyltransferase (TDG3PACT)
   Glycerol 3-phosphate + Tetradecanoyl-CoA (n-C14:0CoA) ⇌ 1-tetradecanoyl-sn-glycerol 3-phosphate + CoA  (cytosol)
   Genes: ((g.24403.CDS.2472)) or ((g.24403.CDS.4511) and (g.24403.CDS.5161))

11. DTDP-4-Dehydrorhamnose 3, 5-Epimerase (TDPDRE), EC 5.1.3.13
   dTDP-4-dehydro-6-deoxy-alpha-D-glucose(2-) → dTDP-4-dehydro-6-deoxy-L-mannose(2-)  (cytosol)
   Genes: g.24403.CDS.4276 or g.24403.CDS.3058

12. myristoyl-lipoteichoic acid synthesis (n=24), linked, N-acetylglucosamine substituted (TECA5S140)
   Myristoyllipoteichoic acid (n=24), linked, unsubstituted + 24 UDP-N-acetyl-alpha-D-glucosamine(2-) ⇌ 24 H+ + Myristoyllipoteichoic acid (n=24), linked, N-acetyl-D-glucosamine + 24 UDP  (cytosol)
   Genes: g.24403.CDS.4665

13. palmitoyl-lipoteichoic acid synthesis (n=24), linked, N-acetylglucosamine substituted (TECA5S160)
   Palmitoyllipoteichoic acid (n=24), linked, unsubstituted + 24 UDP-N-acetyl-alpha-D-glucosamine(2-) ⇌ 24 H+ + Palmitoyllipoteichoic acid (n=24), linked, N-acetyl-D-glucosamine + 24 UDP  (cytosol)
   Genes: g.24403.CDS.4665

14. stearoyl-lipoteichoic acid synthesis (n=24), linked, N-acetylglucosamine substituted (TECA5S180)
   Stearoyllipoteichoic acid (n=24), linked, unsubstituted + 24 UDP-N-acetyl-alpha-D-glucosamine(2-) ⇌ 24 H+ + Stearoyllipoteichoic acid (n=24), linked, N-acetyl-D-glucosamine + 24 UDP  (cytosol)
   Genes: g.24403.CDS.4665

15. anteisopentadecanoyl-lipoteichoic acid synthesis (n=24), linked, N-acetylglucosamine substituted (TECA5SAI15)
   Anteisopentadecanoyllipoteichoic acid (n=24), linked, unsubstituted + 24 UDP-N-acetyl-alpha-D-glucosamine(2-) ⇌ Anteisopentadecanoyllipoteichoic acid (n=24), linked, N-acetyl-D-glucosamine + 24 H+ + 24 UDP  (cytosol)
   Genes: g.24403.CDS.4665

16. anteisoheptadecanoyl-lipoteichoic acid synthesis (n=24), linked, N-acetylglucosamine substituted (TECA5SAI17)
   Anteisoheptadecanoyllipoteichoic acid (n=24), linked, unsubstituted + 24 UDP-N-acetyl-alpha-D-glucosamine(2-) ⇌ Anteisoheptadecanoyllipoteichoic acid (n=24), linked, N-acetyl-D-glucosamine + 24 H+ + 24 UDP  (cytosol)
   Genes: g.24403.CDS.4665

17. isotetradecanoyl-lipoteichoic acid synthesis (n=24), linked, N-acetylglucosamine substituted (TECA5SI14)
   Isotetradecanoyllipoteichoic acid (n=24), linked, unsubstituted + 24 UDP-N-acetyl-alpha-D-glucosamine(2-) ⇌ 24 H+ + Isotetradecanoyllipoteichoic acid (n=24), linked, N-acetyl-D-glucosamine + 24 UDP  (cytosol)
   Genes: g.24403.CDS.4665

18. isopentadecanoyl-lipoteichoic acid synthesis (n=24), linked, N-acetylglucosamine substituted (TECA5SI15)
   Isopentadecanoyllipoteichoic acid (n=24), linked, unsubstituted + 24 UDP-N-acetyl-alpha-D-glucosamine(2-) ⇌ 24 H+ + Isopentadecanoyllipoteichoic acid (n=24), linked, N-acetyl-D-glucosamine + 24 UDP  (cytosol)
   Genes: g.24403.CDS.4665

19. isohexadecanoyl-lipoteichoic acid synthesis (n=24), linked, N-acetylglucosamine substituted (TECA5SI16)
   Isohexadecanoyllipoteichoic acid (n=24), linked, unsubstituted + 24 UDP-N-acetyl-alpha-D-glucosamine(2-) ⇌ 24 H+ + Isohexadecanoyllipoteichoic acid (n=24), linked, N-acetyl-D-glucosamine + 24 UDP  (cytosol)
   Genes: g.24403.CDS.4665

20. isoheptadecanoyl-lipoteichoic acid synthesis (n=24), linked, N-acetylglucosamine substituted (TECA5SI17)
   Isoheptadecanoyllipoteichoic acid (n=24), linked, unsubstituted + 24 UDP-N-acetyl-alpha-D-glucosamine(2-) ⇌ 24 H+ + Isoheptadecanoyllipoteichoic acid (n=24), linked, N-acetyl-D-glucosamine + 24 UDP  (cytosol)
   Genes: g.24403.CDS.4665

21. UDP-N-acetylenolpyruvoylglucosamine reductase (UAPGR), EC 1.3.1.98
   H+ + NADPH + UDP-N-acetyl-3-O-(1-carboxyvinyl)-D-glucosamine → NADP+ + UDP-N-acetylmuramate  (cytosol)
   Genes: g.24403.CDS.4116

22. UDP-N-acetylmuramoyl-L-alanine synthetase (UAMAS), EC 6.3.2.8
   L-alanine + ATP + UDP-N-acetylmuramate → ADP + H+ + phosphate + UDP-N-acetylmuramoyl-L-alanine  (cytosol)
   Genes: g.24403.CDS.2504

23. UDP-N-acetylmuramoyl-L-alanyl-D-glutamate synthetase (UAMAGS), EC 6.3.2.9
   ATP + D-Glutamate + UDP-N-acetylmuramoyl-L-alanine → ADP + H+ + phosphate + UDP-N-acetylmuramoyl-L-alanyl-D-glutamate  (cytosol)
   Genes: g.24403.CDS.2566

24. UDP-N-acetylmuramoyl-L-alanyl-D-glutamyl-meso-2,6-diaminopimelate synthetase (UAAGDS), EC 6.3.2.13
   meso-2,6-Diaminoheptanedioate + ATP + UDP-N-acetylmuramoyl-L-alanyl-D-glutamate → ADP + H+ + phosphate + UDP-N-acetylmuramoyl-L-alanyl-D-gamma-glutamyl-meso-2,6-diaminopimelate  (cytosol)
   Genes: g.24403.CDS.2346

25. UDP-N-acetylmuramoyl-L-alanyl-D-glutamyl-meso-2,6-diaminopimeloyl-D-alanyl-D-alanine synthetase (UGMDDS), EC 6.3.2.10
   D-Alanyl-D-alanine + ATP + UDP-N-acetylmuramoyl-L-alanyl-D-gamma-glutamyl-meso-2,6-diaminopimelate → ADP + H+ + phosphate + UDP-N-acetylmuramoyl-L-alanyl-D-glutamyl-meso-2,6-diaminopimeloyl-D-alanyl-D-alanine  (cytosol)
   Genes: g.24403.CDS.2754

26. phospho-N-acetylmuramoyl-pentapeptide-transferase (meso-2,6-diaminopimelate) (PAPPT3), EC 2.7.8.13
   Undecaprenyl phosphate + UDP-N-acetylmuramoyl-L-alanyl-D-glutamyl-meso-2,6-diaminopimeloyl-D-alanyl-D-alanine → Undecaprenyl-diphospho-N-acetylmuramoyl-L-alanyl-D-glutamyl-meso-2,6-diaminopimeloyl-D-alanyl-D-alanine + UMP  (cytosol)
   Genes: g.24403.CDS.2363

27. UDP-N-acetylglucosamine-N-acetylmuramyl-(pentapeptide)pyrophosphoryl-undecaprenol N-acetylglucosamine transferase (UAGPT3), EC 2.4.1.227
   UDP-N-acetyl-alpha-D-glucosamine(2-) + Undecaprenyl-diphospho-N-acetylmuramoyl-L-alanyl-D-glutamyl-meso-2,6-diaminopimeloyl-D-alanyl-D-alanine → H+ + Undecaprenyl-diphospho-N-acetylmuramoyl-(N-acetylglucosamine)-L-ala-D-glu-meso-2,6-diaminopimeloyl-D-ala-D-ala + UDP  (cytosol)
   Genes: g.24403.CDS.2757

28. glutamine synthetase (uaagmda) (GLNSP3), EC 6.3.1.2
   ATP + Ammonium + Undecaprenyl-diphospho-N-acetylmuramoyl-(N-acetylglucosamine)-L-ala-D-glu-meso-2,6-diaminopimeloyl-D-ala-D-ala → ADP + H+ + phosphate + Undecaprenyl-diphospho-N-acetylmuramoyl-(N-acetylglucosamine)-L-alanyl-D-glutaminyl-meso-2,6-diaminopimeloyl-D-alanyl-D-alanine  (cytosol)
   Genes: g.24403.CDS.5157 or g.24403.CDS.1146

29. Peptidoglycan subunit synthesis (PEPGLY)
   Peptidoglycan polymer (n-1 subunits) + H+ + Undecaprenyl-diphospho-N-acetylmuramoyl-(N-acetylglucosamine)-L-ala-D-glu-meso-2,6-diaminopimeloyl-D-ala-D-ala → Peptidoglycan polymer (n subunits) + CO2 + Undecaprenyl diphosphate  (cytosol)
   Genes: g.24403.CDS.1553 or g.24403.CDS.1366

30. undecaprenyl-diphosphatase (UDCPDP)
   H2O + Undecaprenyl diphosphate → H+ + phosphate + Undecaprenyl phosphate  (cytosol)
   Genes: g.24403.CDS.3918

31. UDP-N-acetylglucosamine:undecaprenylphosphate N-acetylglucosamine -1-phosphate transferase (ACGAMT)
   UDP-N-acetyl-alpha-D-glucosamine(2-) + Undecaprenyl phosphate → UMP + Undecaprenyl diphospho N-acetyl-glucosamine  (cytosol)
   Genes: g.24403.CDS.4665

32. phospho-N-acetylmuramoyl-pentapeptide-transferase (gamma-glutamate) (PAPPT2), EC 2.7.8.13
   UDP-N-acetylmuramoyl-L-alanyl-gamma-D-glutamyl-L-lysyl-D-alanyl-D-alanine + Undecaprenyl phosphate → Undecaprenyl-diphospho-N-acetylmuramoyl-L-alanyl-gamma-D-glutamyl-L-lysyl-D-alanyl-D-alanine + UMP  (cytosol)
   Genes: g.24403.CDS.2363

33. UDP-N-acetylglucosamine-N-acetylmuramyl-(pentapeptide)pyrophosphoryl-undecaprenol N-acetylglucosamine transferase (UAGPT2), EC 2.4.1.227
   Undecaprenyl-diphospho-N-acetylmuramoyl-L-alanyl-gamma-D-glutamyl-L-lysyl-D-alanyl-D-alanine + UDP-N-acetyl-alpha-D-glucosamine(2-) → H+ + Undecaprenyl-diphospho-N-acetylmuramoyl-(N-acetylglucosamine)-L-alanyl-gamma-D-glutamyl-L-lysyl-D-alanyl-D-alanine + UDP  (cytosol)
   Genes: g.24403.CDS.2757

34. glutamine synthetase (uaaGgla) (GLNSP2), EC 6.3.1.2, 6.3.5.-
   ATP + Ammonium + Undecaprenyl-diphospho-N-acetylmuramoyl-(N-acetylglucosamine)-L-alanyl-gamma-D-glutamyl-L-lysyl-D-alanyl-D-alanine → ADP + H+ + phosphate + Undecaprenyl-diphospho-N-acetylmuramoyl-(N-acetylglucosamine)-L-alanyl-D-isoglutaminyl-L-lysyl-D-alanyl-D-alanine  (cytosol)
   Genes: g.24403.CDS.1146 or g.24403.CDS.5157

35. Undecaprenyl diphosphate synthase (UDCPDPS), EC 2.5.1, 2.5.1.31, 2.5.1.
   Farnesyl diphosphate + 8 Isopentenyl diphosphate → 8 Diphosphate + Undecaprenyl diphosphate  (cytosol)
   Genes: g.24403.CDS.2211

36. URFGTT, EC 2.1.1.163, 2.1.1.201
   2-Octaprenyl-6-methoxy-1,4-benzoquinone + S-Adenosyl-L-methionine → 2-Octaprenyl-3-methyl-6-methoxy-1,4-benzoquinone + S-Adenosyl-L-homocysteine + H+  (cytosol)
   Genes: g.24403.CDS.1289

Genes: g.24403.CDS.4665, g.24403.CDS.2363, g.24403.CDS.4910, g.24403.CDS.4571, g.24403.CDS.772, g.24403.CDS.478, 1123524.3.peg.1828, g.24403.CDS.5157, g.24403.CDS.1146, g.24403.CDS.2472, g.24403.CDS.4511, g.24403.CDS.5161, g.24403.CDS.1553, g.24403.CDS.1366, 1123524.3.peg.1063, 1123524.3.peg.1752, g.24403.CDS.4276, g.24403.CDS.3058, g.24403.CDS.2346, g.24403.CDS.2757, g.24403.CDS.2566, g.24403.CDS.2504, g.24403.CDS.4116, g.24403.CDS.3918, g.24403.CDS.2211, g.24403.CDS.2754, g.24403.CDS.1289